17522 (SBRG/Pseudomonas_putida_GEMs): Transport, Outer Membrane Porin
Organism: an organism or community that the file does not name
157 reactions and 21 genes.
The model file names no subsystems; reactions are grouped by the subsystem or pathway that their identifiers have in BiGG, VMH, KEGG or MetaCyc, so a group may be only a fragment of its pathway.

1. meso 2 6 Diaminoheptanedioate transport via diffusion extracellular to periplasm
   Meso-2,6-Diaminoheptanedioate [extracellular space] <=> Meso-2,6-Diaminoheptanedioate [compartment p]

2. 4 aminobutyrate transport via diffusion extracellular to periplasm
   4-Aminobutanoate [extracellular space] <=> 4-Aminobutanoate [compartment p]

3. acetoacetate transport via diffusion extracellular to periplasm
   Acetoacetate [extracellular space] <=> Acetoacetate [compartment p]

4. acetaldehyde transport via diffusion extracellular to periplasm
   Acetaldehyde [extracellular space] <=> Acetaldehyde [compartment p]

5. cis aconitate transport external
   Cis-Aconitate [extracellular space] <=> Cis-Aconitate [compartment p]
   Genes: PP_2058

6. O Acetyl L serine transport via diffusion extracellular to periplasm
   O-Acetyl-L-serine [extracellular space] <=> O-Acetyl-L-serine [compartment p]

7. Acetate transport via diffusion extracellular to periplasm
   Acetate [extracellular space] <=> Acetate [compartment p]

8. adenine transport via diffusion extracellular to periplasm
   Adenine [extracellular space] <=> Adenine [compartment p]

9. agmatine transport via diffusion extracellular to periplasm
   Agmatine [extracellular space] <=> Agmatine [compartment p]

10. alpha ketoglutarate transport via diffusion extracellular to periplasm
   2-Oxoglutarate [extracellular space] <=> 2-Oxoglutarate [compartment p]

11. D alanyl D alanine DalaDala transport via diffusion extracellular to periplasm
   D-Alanyl-D-alanine [extracellular space] <=> D-Alanyl-D-alanine [compartment p]
   Genes: PP_0883

12. L alanine transport via diffusion extracellular to periplasm
   L-Alanine [extracellular space] <=> L-Alanine [compartment p]

13. allantoin transport via diffusion extracellular to periplasm
   Allantoin [extracellular space] <=> Allantoin [compartment p]

14. L asparagine transport via diffusion extracellular to periplasm
   L-Asparagine [extracellular space] <=> L-Asparagine [compartment p]

15. arsenite transport via diffusion extracellular to periplasm
   Arsenite [extracellular space] <=> Arsenite [compartment p]

16. L aspartate transport via diffusion extracellular to periplasm
   L-Aspartate [extracellular space] <=> L-Aspartate [compartment p]

17. beta alanine transport via diffusion extracellular to periplasm
   Beta-Alanine [extracellular space] <=> Beta-Alanine [compartment p]

18. Biotin transport via diffusion extracellular to periplasm
   Biotin [extracellular space] <=> Biotin [compartment p]

19. butanesulfonate transport via diffusion extracellular to periplasm
   Butanesulfonate [extracellular space] <=> Butanesulfonate [compartment p]
   Genes: PP_0234

20. calcium Ca2 transport via diffusion extracellular to periplasm, EC 3.6.3.8
   Calcium [extracellular space] <=> Calcium [compartment p]

21. cadmium Cd2 transport via diffusion extracellular to periplasm
   Cadmium [extracellular space] <=> Cadmium [compartment p]

22. L Cysteinylglycine transport via diffusion extracellular to periplasm
   Cys Gly [extracellular space] <=> Cys Gly [compartment p]
   Genes: PP_0883

23. choline transport via diffusion extracellular to periplasm
   Choline [extracellular space] <=> Choline [compartment p]

24. citrate transport via diffusion extracellular to periplasm
   Citrate [extracellular space] <=> Citrate [compartment p]
   Genes: PP_2058

25. chloride Cl 1 transport via diffusion extracellular to periplasm
   Chloride [extracellular space] <=> Chloride [compartment p]

26. Chloramphenicol transport via diffusion extracellular to periplasm
   Chloramphenicol [extracellular space] <=> Chloramphenicol [compartment p]

27. CO2 transport via diffusion extracellular to periplasm
   CO2 [extracellular space] <=> CO2 [compartment p]
   Genes: PP_s0001

28. cobalt Co2 transport via diffusion extracellular to periplasm
   Co2+ [extracellular space] <=> Co2+ [compartment p]

29. L carnitine transport via diffusion extracellular to periplasm
   L-Carnitine [extracellular space] <=> L-Carnitine [compartment p]

30. cytosine transport via diffusion extracellular to periplasm
   Cytosine [extracellular space] <=> Cytosine [compartment p]

31. copper Cu2 transport via diffusion extracellular to periplasm
   Copper [extracellular space] <=> Copper [compartment p]

32. copper Cu1 transport via diffusion extracellular to periplasm
   Cu+ [extracellular space] <=> Cu+ [compartment p]

33. Cyanide transport via diffusion extracellular to periplasm
   Hydrogen cyanide [extracellular space] <=> Hydrogen cyanide [compartment p]

34. D cysteine transport via diffusion extracellular to periplasm
   D-Cysteine [extracellular space] <=> D-Cysteine [compartment p]

35. L cysteine transport via diffusion extracellular to periplasm
   L-Cysteine [extracellular space] <=> L-Cysteine [compartment p]

36. D Alanine transport via diffusion extracellular to periplasm
   D-Alanine [extracellular space] <=> D-Alanine [compartment p]

37. 1 5 Diaminopentane transport via diffusion extracellular to periplasm
   1,5-Diaminopentane [extracellular space] <=> 1,5-Diaminopentane [compartment p]

38. Decanoate transport via diffusion extracellular to periplasm
   Decanoate (n-C10:0) [extracellular space] => Decanoate (n-C10:0) [compartment p]
   Genes: PP_1689

39. dopamine transport via diffusion extracellular to periplasm
   Dopamine [extracellular space] <=> Dopamine [compartment p]

40. D serine transport via diffusion extracellular to periplasm
   D-Serine [extracellular space] <=> D-Serine [compartment p]

41. D lactate transport via diffusion extracellular to periplasm
   D-Lactate [extracellular space] <=> D-Lactate [compartment p]

42. ethanolamine transport via diffusion extracellular
   Ethanolamine [extracellular space] <=> Ethanolamine [compartment p]

43. ethanesulfonate transport via diffusion extracellular to periplasm
   Ethanesulfonate [extracellular space] <=> Ethanesulfonate [compartment p]
   Genes: PP_0234

44. ethanol transport via diffusion extracellular to periplasm
   Ethanol [extracellular space] <=> Ethanol [compartment p]

45. formaldehyde transport via diffusion extracellular to periplasm
   Formaldehyde [extracellular space] <=> Formaldehyde [compartment p]

46. iron II transport via diffusion extracellular to periplasm
   Fe2+ [extracellular space] <=> Fe2+ [compartment p]

47. formate transport via diffusion extracellular to periplasm
   Formate [extracellular space] <=> Formate [compartment p]

48. D fructose transport via diffusion extracellular to periplasm
   D-Fructose [extracellular space] <=> D-Fructose [compartment p]
   Genes: PP_1445 or PP_3570

49. Fumarate transport via diffusion extracellular to periplasm
   Fumarate [extracellular space] <=> Fumarate [compartment p]

50. D galactarte transport via diffusion extracellular to periplasm
   D-Galactarate [extracellular space] <=> D-Galactarate [compartment p]

51. D glucarate transport via diffusion extracellular to periplasm
   D-Glucarate [extracellular space] <=> D-Glucarate [compartment p]

52. glucose transport via diffusion extracellular to periplasm
   D-Glucose [extracellular space] <=> D-Glucose [compartment p]
   Genes: PP_1445 or PP_3570

53. L glutamine transport via diffusion extracellular to periplasm
   L-Glutamine [extracellular space] <=> L-Glutamine [compartment p]
   Genes: PP_0883

54. L glutamate transport via diffusion extracellular to periplasm
   L-Glutamate [extracellular space] <=> L-Glutamate [compartment p]
   Genes: PP_0883

55. Glyceraldehyde transport via diffusion extracellular to periplasm
   D-Glyceraldehyde [extracellular space] <=> D-Glyceraldehyde [compartment p]

56. Glycine betaine transport via diffusion extracellular to periplasm
   Glycine betaine [extracellular space] <=> Glycine betaine [compartment p]

57. D glycerate transport via diffusion extracellular to periplasm
   (R)-Glycerate [extracellular space] <=> (R)-Glycerate [compartment p]

58. glycolate transport via diffusion extracellular to periplasm
   Glycolate [extracellular space] => Glycolate [compartment p] Closed in the default model.

59. glycerol transport via diffusion extracellular to periplasm
   Glycerol [extracellular space] <=> Glycerol [compartment p]
   Genes: PP_1445

60. Glycine transport via diffusion extracellular to periplasm
   Glycine [extracellular space] <=> Glycine [compartment p]
   Genes: PP_0883

61. hydrogen peroxide transport via diffusion external
   Hydrogen peroxide [extracellular space] <=> Hydrogen peroxide [compartment p]
   Genes: PP_s0001

62. H2O transport via diffusion extracellular to periplasm
   H2O [extracellular space] <=> H2O [compartment p]
   Genes: PP_s0001

63. h2s transport via diffusion extracellular to periplasm
   Hydrogen sulfide [extracellular space] <=> Hydrogen sulfide [compartment p]

64. mercury Hg2 transport via diffusion extracellular to periplasm
   Mercury charged 2 [extracellular space] <=> Mercury charged 2 [compartment p]

65. L histidine transport via diffusion extracellular to periplasm
   L-Histidine [extracellular space] <=> L-Histidine [compartment p]
   Genes: PP_0799

66. L homoserine transport via diffusion extracellular to periplasm
   L-Homoserine [extracellular space] => L-Homoserine [compartment p] Closed in the default model.

67. Hexanoate transport via diffusion extracellular to periplasm
   Hexanoate (n-C6:0) [extracellular space] => Hexanoate (n-C6:0) [compartment p]
   Genes: PP_1689

68. Hypoxanthine transport via diffusion extracellular to periplasm
   Hypoxanthine [extracellular space] <=> Hypoxanthine [compartment p]

69. proton transport via diffusion extracellular to periplasm
   H+ [extracellular space] <=> H+ [compartment p]

70. isocitrate transport external
   Isocitrate [extracellular space] <=> Isocitrate [compartment p]
   Genes: PP_2058

71. L isoleucine transport via diffusion extracellular to periplasm
   L-Isoleucine [extracellular space] <=> L-Isoleucine [compartment p]

72. Indole transport via diffusion extracellular to periplasm
   Indole [extracellular space] <=> Indole [compartment p]

73. isethionate transport via diffusion extracellular to periplasm
   Isethionic acid [extracellular space] <=> Isethionic acid [compartment p]
   Genes: PP_0234

74. potassium transport via diffusion extracellular to periplasm
   Potassium [extracellular space] <=> Potassium [compartment p]

75. L alanyl L glutamate transport via diffusion extracellular to periplasm
   L-alanine-L-glutamate [extracellular space] <=> L-alanine-L-glutamate [compartment p]
   Genes: PP_0883

76. L leucine transport via diffusion extracellular to periplasm
   L-Leucine [extracellular space] <=> L-Leucine [compartment p]

77. L lactate transport via diffusion extracellular to periplasm
   L-Lactate [extracellular space] <=> L-Lactate [compartment p]

78. D Malate transport via diffusion extracellular to periplasm
   D-Malate [extracellular space] <=> D-Malate [compartment p]

79. Malate transport via diffusion extracellular to periplasm
   L-Malate [extracellular space] <=> L-Malate [compartment p]

80. D mannose transport via diffusion extracellular to periplasm
   D-Mannose [extracellular space] <=> D-Mannose [compartment p]

81. Methanol transport via diffusion extracellular to periplasm
   Methanol [extracellular space] <=> Methanol [compartment p]
   Genes: PP_s0001

82. L methionine transport via diffusion extracellular to periplasm
   L-Methionine [extracellular space] => L-Methionine [compartment p] Closed in the default model.

83. magnesium Mg2 transport via diffusion extracellular to periplasm
   Magnesium [extracellular space] <=> Magnesium [compartment p]

84. S methyl L methionine transport via diffusion extracellular to periplasm
   S-Methyl-L-methionine [extracellular space] <=> S-Methyl-L-methionine [compartment p]

85. Manganese Mn2 transport via diffusion extracellular to periplasm
   Manganese [extracellular space] <=> Manganese [compartment p]

86. molybdate transport via diffusion extracellular to periplasm
   Molybdate [extracellular space] <=> Molybdate [compartment p]

87. methanesulfonate transport via diffusion extracellular to periplasm
   Methanesulfonate [extracellular space] <=> Methanesulfonate [compartment p]
   Genes: PP_0234

88. sodium transport via diffusion extracellular to periplasm
   Sodium [extracellular space] <=> Sodium [compartment p]

89. ammonia transport via diffusion extracellular to periplasm
   Ammonium [extracellular space] <=> Ammonium [compartment p]

90. nickel transport via diffusion extracellular to periplasm
   Nickel [extracellular space] <=> Nickel [compartment p]

91. nitrite transport via diffusion extracellular to periplasm
   Nitrite [extracellular space] <=> Nitrite [compartment p]

92. nitrate transport via diffusion extracellular to periplasm
   Nitrate [extracellular space] <=> Nitrate [compartment p]

93. nitric oxide transport via diffusion extracellular to periplasm
   Nitric oxide [extracellular space] <=> Nitric oxide [compartment p]

94. oxygen transport via diffusion extracellular to periplasm
   O2 [extracellular space] <=> O2 [compartment p]
   Genes: PP_s0001

95. oxaloacetate transport extracellular, EC 5.3.2.2
   Oxaloacetate [extracellular space] <=> Oxaloacetate [compartment p]

96. Octanoate transport via diffusion extracellular to periplasm
   Octanoate (n-C8:0) [extracellular space] => Octanoate (n-C8:0) [compartment p]
   Genes: PP_1689

97. ornithine transport via diffusion extracellular to periplasm
   Ornithine [extracellular space] <=> Ornithine [compartment p]

98. Orotate transport via diffusion extracellular to periplasm
   Orotate [extracellular space] <=> Orotate [compartment p]

99. phenethylacetaldehyde transport via diffusion extracellular to periplasm
   Phenylacetaldehyde [extracellular space] <=> Phenylacetaldehyde [compartment p]

100. phenethylamine transport via diffusion extracellular to periplasm
   Phenethylamine [extracellular space] <=> Phenethylamine [compartment p]

101. L phenylalanine transport via diffusion extracellular to periplasm
   L-Phenylalanine [extracellular space] <=> L-Phenylalanine [compartment p]

102. Pantothenate transport via diffusion extracellular to periplasm
   (R)-Pantothenate [extracellular space] <=> (R)-Pantothenate [compartment p]

103. propionate transport via diffusion
   Propionate (n-C3:0) [extracellular space] <=> Propionate (n-C3:0) [compartment p]

104. L Prolinylglycine transport via diffusion extracellular to periplasm
   L-Prolinylglycine [extracellular space] <=> L-Prolinylglycine [compartment p]
   Genes: PP_0883

105. putrescine transport via diffusion extracellular to periplasm
   Putrescine [extracellular space] <=> Putrescine [compartment p]

106. pyridoxamine transport via diffusion extracellular
   Pyridoxamine [extracellular space] <=> Pyridoxamine [compartment p]

107. pyruvate transport via diffusion extracellular to periplasm
   Pyruvate [extracellular space] <=> Pyruvate [compartment p]

108. ribose transport via diffusion extracellular to periplasm
   D-Ribose [extracellular space] <=> D-Ribose [compartment p]

109. selenate transport via diffusion extracellular to periplasm
   Selenate [extracellular space] <=> Selenate [compartment p]

110. L serine transport via diffusion extracellular to periplasm
   L-Serine [extracellular space] <=> L-Serine [compartment p]

111. shikimate transport via diffusion extracellular to periplasm
   Shikimate [extracellular space] <=> Shikimate [compartment p]

112. SO2 transport via diffusion extracellular to periplasm
   Sulfur dioxide [extracellular space] <=> Sulfur dioxide [compartment p]

113. sulfite transport via diffusion extracellular to periplasm
   Sulfite [extracellular space] <=> Sulfite [compartment p]

114. sulfate transport via diffusion extracellular to periplasm
   Sulfate [extracellular space] <=> Sulfate [compartment p]

115. spermidine transport via diffusion extracellular to periplasm
   Spermidine [extracellular space] <=> Spermidine [compartment p]

116. succinate transport via diffusion extracellular to periplasm
   Succinate [extracellular space] <=> Succinate [compartment p]

117. sulfoaceate transport via diffusion extracellular to periplasm
   Sulfoacetate [extracellular space] <=> Sulfoacetate [compartment p]
   Genes: PP_0234

118. taurine transport via diffusion extracellular to periplasm
   Taurine [extracellular space] <=> Taurine [compartment p]
   Genes: PP_0234

119. Thiocyanate transport via diffusion extracellular to periplasm
   Thiocyanate [extracellular space] <=> Thiocyanate [compartment p]

120. L threonine transport via diffusion extracellular to periplasm
   L-Threonine [extracellular space] <=> L-Threonine [compartment p]

121. thymine transport via diffusion extracellular to periplasm
   Thymine [extracellular space] <=> Thymine [compartment p]

122. L tryptophan transport via diffusion extracellular to periplasm
   L-Tryptophan [extracellular space] <=> L-Tryptophan [compartment p]

123. thiosulfate transport via diffusion extracellular to periplasm
   Thiosulfate [extracellular space] <=> Thiosulfate [compartment p]

124. Tetracycline transport via diffusion extracellular to periplasm
   Tetracycline [extracellular space] <=> Tetracycline [compartment p]

125. tungstate transport via diffusion extracellular to periplasm
   Tungstate [extracellular space] <=> Tungstate [compartment p]

126. L tyrosine transport via diffusion extracellular to periplasm
   L-Tyrosine [extracellular space] <=> L-Tyrosine [compartment p]
   Genes: opdT [a17522_02798]

127. uracil transport via diffusion extracellular to periplasm
   Uracil [extracellular space] <=> Uracil [compartment p]

128. Urea transport via diffusion extracellular to periplasm
   Urea [extracellular space] <=> Urea [compartment p]

129. L valine transport via diffusion extracellular to periplasm
   L-Valine [extracellular space] <=> L-Valine [compartment p]

130. xanthine transport via diffusion extracellular to periplasm
   Xanthine [extracellular space] <=> Xanthine [compartment p]

131. zinc Zn2 transport via diffusion extracellular to periplasm
   Zinc [extracellular space] <=> Zinc [compartment p]

132. D Tagatose transport via diffusion extracellular to periplasm
   D-Tagatose [extracellular space] => D-Tagatose [compartment p]
   Genes: PhoE [STM0320] or OmpF [STM0999] or OmpN [STM1473] or OmpC [STM2267] Closed in the default model.

133. (R)-Propane-1,2-diol transport via diffusion (extracellular to periplasm)
   (R)-Propane-1,2-diol [extracellular space] <=> (R)-Propane-1,2-diol [compartment p]
   Genes: phoE [b0241] or ompF [b0929] or ompN [b1377] or ompC [b2215]

134. N-Acetyl-D-glucosamine transport via diffusion (extracellular to periplasm)
   N-Acetyl-D-glucosamine [extracellular space] => N-Acetyl-D-glucosamine [compartment p]
   Genes: phoE [b0241] or ompF [b0929] or ompN [b1377] or ompC [b2215] Closed in the default model.

135. N-acetyl-D-mannosamine transport via diffusion (extracellular to periplasm)
   N-Acetyl-D-mannosamine [extracellular space] => N-Acetyl-D-mannosamine [compartment p]
   Genes: ompC [b2215] or phoE [b0241] or ompF [b0929] or ompN [b1377] Closed in the default model.

136. Allose transport via diffusion (extracellular to periplasm)
   D-Allose [extracellular space] => D-Allose [compartment p]
   Genes: ompF [b0929] or phoE [b0241] or ompN [b1377] or ompC [b2215] Closed in the default model.

137. Butyrate transport via diffusion (extracellular to periplasm)
   Butyrate (n-C4:0) [extracellular space] <=> Butyrate (n-C4:0) [compartment p]
   Genes: phoE [b0241] or ompF [b0929] or ompN [b1377] or ompC [b2215]

138. Dihydroxyacetone transport via diffusion (extracellular to periplasm)
   Dihydroxyacetone [extracellular space] <=> Dihydroxyacetone [compartment p]
   Genes: phoE [b0241] or ompF [b0929] or ompN [b1377] or ompC [b2215]

139. L-fucose transport via diffusion (extracellular to periplasm)
   L-Fucose [extracellular space] => L-Fucose [compartment p]
   Genes: phoE [b0241] or ompF [b0929] or ompN [b1377] or ompC [b2215] Closed in the default model.

140. D-galactose transport via diffusion (extracellular to periplasm)
   D-Galactose [extracellular space] => D-Galactose [compartment p]
   Genes: phoE [b0241] or ompF [b0929] or ompN [b1377] or ompC [b2215] Closed in the default model.

141. Galactitol transport via diffusion (extracellular to periplasm)
   Galactitol [extracellular space] => Galactitol [compartment p]
   Genes: phoE [b0241] or ompF [b0929] or ompN [b1377] or ompC [b2215] Closed in the default model.

142. D-glucosamine transport via diffusion (extracellular to periplasm)
   D-Glucosamine [extracellular space] => D-Glucosamine [compartment p]
   Genes: phoE [b0241] or ompF [b0929] or ompN [b1377] or ompC [b2215] Closed in the default model.

143. Glycerol-3-phosphate transport via diffusion (extracellular to periplasm)
   Glycerol 3-phosphate [extracellular space] => Glycerol 3-phosphate [compartment p]
   Genes: phoE [b0241] or ompF [b0929] or ompN [b1377] or ompC [b2215] Closed in the default model.

144. L-Lyxose transport via diffusion (extracellular to periplasm)
   L-Lyxose [extracellular space] <=> L-Lyxose [compartment p]
   Genes: phoE [b0241] or ompF [b0929] or ompN [b1377] or ompC [b2215]

145. Mannitol transport via diffusion (extracellular to periplasm)
   D-Mannitol [extracellular space] => D-Mannitol [compartment p]
   Genes: ompN [b1377] or ompC [b2215] or phoE [b0241] or ompF [b0929] Closed in the default model.

146. D-sorbitol transport via diffusion (extracellular to periplasm)
   D-Sorbitol [extracellular space] => D-Sorbitol [compartment p]
   Genes: phoE [b0241] or ompF [b0929] or ompN [b1377] or ompC [b2215] Closed in the default model.

147. Tartrate transport via diffusion (extracellular to periplasm)
   L-tartrate [extracellular space] => L-tartrate [compartment p]
   Genes: phoE [b0241] or ompF [b0929] or ompN [b1377] or ompC [b2215] Closed in the default model.

148. Tyramine transport via diffusion (extracellular to periplasm)
   Tyramine [extracellular space] <=> Tyramine [compartment p]
   Genes: phoE [b0241] or ompF [b0929] or ompN [b1377] or ompC [b2215]

149. 4-hydroxyphenylacetaldehyde transport via diffusion (extracellular to periplasm)
   4-Hydroxyphenylacetaldehyde [extracellular space] <=> 4-Hydroxyphenylacetaldehyde [compartment p]
   Genes: phoE [b0241] or ompF [b0929] or ompN [b1377] or ompC [b2215]

150. phosphate transport via diffusion extracellular to periplasm
   Phosphate [extracellular space] <=> Phosphate [compartment p]
   Genes: oprP [PP_0037]

151. L proline transport via diffusion extracellular to periplasm
   L-Proline [extracellular space] <=> L-Proline [compartment p]
   Genes: opdB [PP_5250]

152. D galacturonate transport via diffusion extracellular to periplasm
   D-Galacturonate [extracellular space] <=> D-Galacturonate [compartment p]
   Genes: galP-I [PP_1173]

153. D gluconate transport via diffusion extracellular to periplasm
   D-Gluconate [extracellular space] <=> D-Gluconate [compartment p]
   Genes: galP-I [PP_1173]

154. D glucuronat transport via diffusion extracellular to periplasm
   D-Glucuronate [extracellular space] <=> D-Glucuronate [compartment p]
   Genes: galP-I [PP_1173]

155. L arginine transport via diffusion extracellular to periplasm
   L-Arginine [extracellular space] <=> L-Arginine [compartment p]
   Genes: oprD [PP_1206]

156. L lysine transport via diffusion extracellular to periplasm
   L-Lysine [extracellular space] <=> L-Lysine [compartment p]
   Genes: oprD [PP_1206]

157. L-arabinose transport via diffusion (extracellular to periplasm)
   L-Arabinose [extracellular space] => L-Arabinose [compartment p]

Genes: PP_2058, PP_0883, PP_0234, PP_s0001, PP_1689, PP_1445, PP_3570, PP_0799, opdT, PhoE, OmpF, OmpN, OmpC, phoE, ompF, ompN, ompC, oprP, opdB, galP-I, oprD